# Cardiolipin Biosynthesis CL(10:0/15:0/18:0/19:0) (SMP0177872)

Organism: Homo sapiens
Category: Metabolite Pathway / Metabolic

## Summary
Cardiolipin (CL) is an important component of the inner mitochondrial membrane where it constitutes about 20% of the total lipid composition. It is essential for the optimal function of numerous enzymes that are involved in mitochondrial energy metabolism (Wikipedia). Cardiolipin biosynthesis occurs mainly in the mitochondria, but there also exists an alternative synthesis route for CDP-diacylglycerol that takes place in the endoplasmic reticulum. This second route may supplement this pathway. All membrane-localized enzymes are coloured dark green in the image. First, dihydroxyacetone phosphate (or glycerone phosphate) from glycolysis is used by the cytosolic enzyme glycerol-3-phosphate dehydrogenase [NAD(+)] to synthesize sn-glycerol 3-phosphate. Second, the mitochondrial outer membrane enzyme glycerol-3-phosphate acyltransferase esterifies an acyl-group to the sn-1 position of sn-glycerol 3-phosphate to form 1-acyl-sn-glycerol 3-phosphate (lysophosphatidic acid or LPA). Third, the enzyme 1-acyl-sn-glycerol-3-phosphate acyltransferase converts LPA into phosphatidic acid (PA or 1,2-diacyl-sn-glycerol 3-phosphate) by esterifying an acyl-group to the sn-2 position of the glycerol backbone. PA is then transferred to the inner mitochondrial membrane to continue cardiolipin synthesis. Fourth, magnesium-dependent phosphatidate cytidylyltransferase catalyzes the conversion of PA into CDP-diacylglycerol. Fifth, CDP-diacylglycerol--glycerol-3-phosphate 3-phosphatidyltransferase synthesizes phosphatidylglycerophosphate (PGP). Sixth, phosphatidylglycerophosphatase and protein-tyrosine phosphatase dephosphorylates PGP to form phosphatidylglycerol (PG). Last, cardiolipin synthase catalyzes the synthesis of cardiolipin by transferring a phosphatidyl group from a second CDP-diacylglycerol to PG. It requires a divalent metal cation cofactor.

## References
PMID 16678169, PMID 21173190, PMID 22409430, PMID 18238778, PMID 24549054, PMID 7772607, PMID 14702039, PMID 17974005